Metabolic pathways - Manis javanica (Malayan pangolin) (part 7 of 14)
KEGG pathway mjv01100
Organism: Manis javanica (Malayan pangolin) (Eukaryotes > Animals > Mammals > Pholidota)
Derived from the reference map by orthology, which does not show that the pathway is active here.

## Further reactions
* 3-Oxo-OPC8-CoA <=> OPC6-CoA. OPC6-CoA + Acetyl-CoA <=> CoA + 3-Oxo-OPC8-CoA (R07891, EC 2.3.1.16). Catalysed by acetyl-CoA acyltransferase 1: ACAA1.
* OPC6-CoA <=> trans-2-Enoyl-OPC6-CoA. OPC6-CoA + FAD <=> trans-2-Enoyl-OPC6-CoA + FADH2 (R07892, EC 1.3.3.6). Catalysed by acyl-CoA oxidase: ACOX3, ACOX1.
* 3-Oxo-OPC6-CoA <=> OPC4-CoA. OPC4-CoA + Acetyl-CoA <=> CoA + 3-Oxo-OPC6-CoA (R07895, EC 2.3.1.16). Catalysed by acetyl-CoA acyltransferase 1: ACAA1.
* OPC4-CoA <=> trans-2-Enoyl-OPC4-CoA. OPC4-CoA + FAD <=> trans-2-Enoyl-OPC4-CoA + FADH2 (R07896, EC 1.3.3.6). Catalysed by acyl-CoA oxidase: ACOX3, ACOX1.
* 3-Oxo-OPC4-CoA <=> (+)-7-Isojasmonic acid CoA. (+)-7-Isojasmonic acid CoA + Acetyl-CoA <=> CoA + 3-Oxo-OPC4-CoA (R07899, EC 2.3.1.16). Catalysed by acetyl-CoA acyltransferase 1: ACAA1.
* Pyruvate <=> Oxaloacetate. ATP + Pyruvate + HCO3- <=> ADP + Orthophosphate + Oxaloacetate (R00344, EC 6.4.1.1). Catalysed by pyruvate carboxylase: PC (108399818).
* Citrate <=> Acetyl-CoA. ATP + Citrate + CoA <=> ADP + Orthophosphate + Acetyl-CoA + Oxaloacetate (R00352, EC 2.3.3.8). Catalysed by ATP citrate (pro-S)-lyase: ACLY (108397138).
* (2S)-Ethylmalonyl-CoA <=> (2R)-Ethylmalonyl-CoA (R09979, EC 5.1.99.1). Catalysed by methylmalonyl-CoA/ethylmalonyl-CoA epimerase: MCEE.
* 2-Oxoglutarate <=> L-Glutamate. L-Glutamate + NADP+ + H2O <=> 2-Oxoglutarate + Ammonia + NADPH + H+ (R00248, EC 1.4.1.3). Catalysed by glutamate dehydrogenase (NAD(P)+): GLUD1 (108409233).
* D-Erythrose 4-phosphate + Glycerone phosphate <=> Sedoheptulose 1,7-bisphosphate. Sedoheptulose 1,7-bisphosphate <=> Glycerone phosphate + D-Erythrose 4-phosphate (R01829, EC 4.1.2.13). Catalysed by fructose-bisphosphate aldolase, class I: ALDOC, ALDOB, ALDOA.
* 3-Methyl-2-oxobutanoic acid <=> L-Valine. L-Valine + 2-Oxoglutarate <=> 3-Methyl-2-oxobutanoic acid + L-Glutamate (R01214, EC 2.6.1.42). Catalysed by branched-chain amino acid aminotransferase: BCAT2.
* (S)-3-Methyl-2-oxopentanoic acid <=> L-Isoleucine. L-Isoleucine + 2-Oxoglutarate <=> (S)-3-Methyl-2-oxopentanoic acid + L-Glutamate (R02199, EC 2.6.1.42). Catalysed by branched-chain amino acid aminotransferase: BCAT2.
* D-Glycerate <=> 2-Phospho-D-glycerate. D-Glycerate + ATP <=> 2-Phospho-D-glycerate + ADP (R08572, EC 2.7.1.165). Catalysed by glycerate 2-kinase: GLYCTK (108404426).
* L-Glutamate <=> L-Glutamyl-tRNA(Glu). tRNA(Glu) + L-Glutamate + ATP <=> L-Glutamyl-tRNA(Glu) + Diphosphate + AMP (R05578, EC 6.1.1.17). Catalysed by glutamyl-tRNA synthetase: EARS2 (108392766); bifunctional glutamyl/prolyl-tRNA synthetase: 108387119.
* Malonyl-[acp] methyl ester <=> 3-Ketoglutaryl-[acp] methyl ester. Malonyl-[acp] methyl ester + Malonyl-[acyl-carrier protein] <=> 3-Ketoglutaryl-[acp] methyl ester + CO2 + Acyl-carrier protein (R10115, EC 2.3.1.179). Catalysed by 3-oxoacyl-[acyl-carrier-protein] synthase II: OXSM.
* Glutaryl-[acp] methyl ester <=> 3-Ketopimeloyl-[acp] methyl ester. Glutaryl-[acp] methyl ester + Malonyl-[acyl-carrier protein] <=> 3-Ketopimeloyl-[acp] methyl ester + CO2 + Acyl-carrier protein (R10119, EC 2.3.1.179). Catalysed by 3-oxoacyl-[acyl-carrier-protein] synthase II: OXSM.
* Uridine <=> alpha-D-Ribose 1-phosphate. Uridine + Orthophosphate <=> Uracil + alpha-D-Ribose 1-phosphate (R01876, EC 2.4.2.3). Catalysed by uridine phosphorylase: UPP1 (108405940).
* Riboflavin <=> FMN. ATP + Riboflavin <=> ADP + FMN (R00549, EC 2.7.1.26). Catalysed by riboflavin kinase: RFK (108399494).
* FMN <=> FAD. ATP + FMN <=> Diphosphate + FAD (R00161, EC 2.7.7.2). Catalysed by FAD synthetase: FLAD1 (108407293).
* 5-Methoxy-2-methyl-3-(all-trans-polyprenyl)benzene-1,4-diol <=> 3-Demethylubiquinol. 5-Methoxy-2-methyl-3-(all-trans-polyprenyl)benzene-1,4-diol + Reduced acceptor + Oxygen <=> 3-Demethylubiquinol + Acceptor + H2O (R12067, EC 1.14.99.60). Catalysed by 3-demethoxyubiquinol 3-hydroxylase: COQ7.
* L-Cystathionine <=> L-Homocysteine. L-Cystathionine + H2O <=> L-Homocysteine + Ammonia + Pyruvate (R01286, EC 4.4.1.13). Catalysed by kynurenine---oxoglutarate transaminase / cysteine-S-conjugate beta-lyase / glutamine---phenylpyruvate transaminase: KYAT3 (108393128), KYAT1 (108395766).
* L-Homocysteine <=> L-Methionine. 5-Methyltetrahydrofolate + L-Homocysteine <=> Tetrahydrofolate + L-Methionine (R00946, EC 2.1.1.13). Catalysed by 5-methyltetrahydrofolate--homocysteine methyltransferase: MTR (108404992).
* Cob(II)yrinate a,c diamide <=> Adenosyl cobyrinate a,c diamide. 2 ATP + 2 Cob(II)yrinate a,c diamide + [Reduced NADPH---hemoprotein reductase] <=> 2 Triphosphate + 2 Adenosyl cobyrinate a,c diamide + [Oxidized NADPH---hemoprotein reductase] (R12184, EC 2.5.1.17). Catalysed by cob(I)alamin adenosyltransferase: MMAB (108399876).
* 5-Carboxy-2-pentenoyl-CoA <=> (3S)-3-Hydroxyadipyl-CoA. 5-Carboxy-2-pentenoyl-CoA + H2O <=> (3S)-3-Hydroxyadipyl-CoA (R06942, EC 4.2.1.17). Catalysed by enoyl-CoA hydratase: ECHS1; enoyl-CoA hydratase / 3-hydroxyacyl-CoA dehydrogenase / 3,2-trans-enoyl-CoA isomerase: EHHADH; enoyl-CoA hydratase / long-chain 3-hydroxyacyl-CoA dehydrogenase: HADHA.
* (3S)-3-Hydroxyadipyl-CoA <=> 3-Oxoadipyl-CoA. (3S)-3-Hydroxyadipyl-CoA + NAD+ <=> 3-Oxoadipyl-CoA + NADH + H+ (R06941, EC 1.1.1.35). Catalysed by 3-hydroxyacyl-CoA dehydrogenase: HADH; enoyl-CoA hydratase / 3-hydroxyacyl-CoA dehydrogenase / 3,2-trans-enoyl-CoA isomerase: EHHADH.
* D-Fructose 6-phosphate <=> D-Mannose 6-phosphate. D-Mannose 6-phosphate <=> D-Fructose 6-phosphate (R00772, EC 5.3.1.8). Catalysed by mannose-6-phosphate isomerase: MPI (108402085).
* L-Galactose <=> L-Galactono-1,4-lactone. L-Galactose + NAD+ <=> L-Galactono-1,4-lactone + NADH + H+ (R07675, EC 1.1.1.122). Catalysed by D-threo-aldose 1-dehydrogenase: HSD17B14 (108400321).
* Oxaloacetate <=> L-Aspartate. L-Aspartate + 2-Oxoglutarate <=> Oxaloacetate + L-Glutamate (R00355, EC 2.6.1.1). Catalysed by aspartate aminotransferase, cytoplasmic: GOT1L1, GOT1; aspartate aminotransferase, mitochondrial: GOT2.
* Pyruvate <=> L-Alanine. L-Alanine + 2-Oxoglutarate <=> Pyruvate + L-Glutamate (R00258, EC 2.6.1.2). Catalysed by alanine transaminase: GPT (108401622), GPT2 (108402472).
* L-Glutamate <=> N-Acetyl-L-glutamate. Acetyl-CoA + L-Glutamate <=> CoA + N-Acetyl-L-glutamate (R00259, EC 2.3.1.1). Catalysed by N-acetylglutamate synthase: NAGS (108410019).
* 7,8-Dihydroneopterin 3'-triphosphate <=> 6-Carboxy-5,6,7,8-tetrahydropterin. 7,8-Dihydroneopterin 3'-triphosphate + H2O <=> 6-Carboxy-5,6,7,8-tetrahydropterin + Acetaldehyde + Triphosphate (R09959, EC 4.1.2.50). Catalysed by 6-pyruvoyltetrahydropterin/6-carboxytetrahydropterin synthase: 108392590, PTS.
* Acetate <=> Acetyl-CoA. ATP + Acetate + CoA <=> AMP + Diphosphate + Acetyl-CoA (R00235, EC 6.2.1.1). Catalysed by acetyl-CoA synthetase: ACSS1 (108390440), ACSS2 (108391254).
* 2-Oxo-3-hydroxy-4-phosphobutanoate <=> O-Phospho-4-hydroxy-L-threonine. O-Phospho-4-hydroxy-L-threonine + 2-Oxoglutarate <=> 2-Oxo-3-hydroxy-4-phosphobutanoate + L-Glutamate (R05085, EC 2.6.1.52). Catalysed by phosphoserine aminotransferase: PSAT1.
* Pyridoxine phosphate <=> Pyridoxal phosphate. Pyridoxine phosphate + Oxygen <=> Hydrogen peroxide + Pyridoxal phosphate (R00278, EC 1.4.3.5). Catalysed by pyridoxamine 5'-phosphate oxidase: PNPO (108396606).
* Thiamin monophosphate <=> Thiamine. Thiamin monophosphate + H2O <=> Thiamine + Orthophosphate (R02135, EC 3.1.3.1, 3.1.3.2). Catalysed by alkaline phosphatase: ALPI, ALPL; low molecular weight phosphotyrosine protein phosphatase: ACP1 (108384759).
* Thiamine <=> Thiamin diphosphate. ATP + Thiamine <=> AMP + Thiamin diphosphate (R00619, EC 2.7.6.2). Catalysed by thiamine pyrophosphokinase: TPK1 (118971344).
* L-Tryptophan <=> Tryptamine. L-Tryptophan <=> Tryptamine + CO2 (R00685, EC 4.1.1.105, 4.1.1.28). Catalysed by aromatic-L-amino-acid/L-tryptophan decarboxylase: DDC.
* 2-trans,6-trans-Farnesal <=> Farnesoic acid. 2-trans,6-trans-Farnesal + NAD+ + H2O <=> Farnesoic acid + NADH + H+ (R08146, EC 1.2.1.3). Catalysed by aldehyde dehydrogenase (NAD+): ALDH16A1, ALDH2, ALDH3A2, ALDH1B1.
* L-Threonine <=> 2-Oxobutanoate. L-Threonine <=> 2-Oxobutanoate + Ammonia (R00996, EC 4.3.1.19). Catalysed by L-serine/L-threonine ammonia-lyase: SDSL (108386934), SDS (108386936).
* L-Cystathionine <=> L-Cysteine. L-Cystathionine + H2O <=> L-Cysteine + Ammonia + 2-Oxobutanoate (R01001, EC 4.4.1.1). Catalysed by cystathionine gamma-lyase: CTH (108386982).
* L-Tyrosine <=> Tyramine. L-Tyrosine <=> Tyramine + CO2 (R00736, EC 4.1.1.28). Catalysed by aromatic-L-amino-acid/L-tryptophan decarboxylase: DDC.
* Ammonia <=> L-Glutamine. ATP + L-Glutamate + Ammonia <=> ADP + Orthophosphate + L-Glutamine (R00253, EC 6.3.1.2). Catalysed by glutamine synthetase: GLUL (108405130).
* (2R)-3-Sulfolactate <=> 3-Sulfopyruvate. (2R)-3-Sulfolactate + NAD+ <=> 3-Sulfopyruvate + NADH + H+ (R07136, EC 1.1.1.37). Catalysed by malate dehydrogenase: MDH1; malate dehydrogenase: MDH2.
* N-Acetylornithine <=> L-Ornithine. N-Acetylornithine + H2O <=> Acetate + L-Ornithine (R00669, EC 3.5.1.14). Catalysed by aminoacylase: ACY1 (108388575), ACY1 (118967731).
* L-Aspartate <=> beta-Alanine. L-Aspartate <=> beta-Alanine + CO2 (R00489, EC 4.1.1.11, 4.1.1.15). Catalysed by glutamate decarboxylase: GAD1, GAD2; sulfinoalanine decarboxylase / aspartate 1-decarboxylase: GADL1 (108391857), CSAD (108405397).
* Acetoacetate <=> (R)-3-Hydroxybutanoate. (R)-3-Hydroxybutanoate + NAD+ <=> Acetoacetate + NADH + H+ (R01361, EC 1.1.1.30). Catalysed by 3-hydroxybutyrate dehydrogenase: BDH1 (108391085).
* Sarcosine <=> Glycine. Sarcosine + H2O + Oxygen <=> Glycine + Formaldehyde + Hydrogen peroxide (R00610, EC 1.5.3.1). Catalysed by sarcosine oxidase / L-pipecolate oxidase: PIPOX (108408270).
* L-Serine <=> Pyruvate. L-Serine <=> Pyruvate + Ammonia (R00220, EC 4.3.1.17, 4.3.1.19). Catalysed by L-serine/L-threonine ammonia-lyase: SDSL, SDS.
* Spermine <=> 3-Aminopropanal. Spermine + Oxygen + H2O <=> Spermidine + 3-Aminopropanal + Hydrogen peroxide (R09076, EC 1.5.3.16). Catalysed by spermine oxidase: SMOX (108399243).
* 3-Aminopropanal <=> beta-Alanine. 3-Aminopropanal + NAD+ + H2O <=> beta-Alanine + NADH + H+ (R00904, EC 1.2.1.3, 1.2.1.5). Catalysed by aldehyde dehydrogenase (NAD+): ALDH16A1, ALDH2, ALDH3A2, ALDH1B1; aldehyde dehydrogenase (NAD(P)+): ALDH3B1 (108405835); aldehyde dehydrogenase family 9 member A1: ALDH9A1; aldehyde dehydrogenase family 7 member A1: ALDH7A1.
* Caffeine <=> 1,7-Dimethylxanthine. Caffeine + NADPH + Oxygen + H+ <=> 1,7-Dimethylxanthine + NADP+ + Formaldehyde + H2O (R07939, EC 1.14.14.1). Catalysed by cytochrome P450 family 1 subfamily A2: CYP1A2 (108388607).
* dTDP-glucose <=> dTDP-4-oxo-6-deoxy-D-glucose. dTDP-glucose <=> dTDP-4-oxo-6-deoxy-D-glucose + H2O (R06513, EC 4.2.1.46). Catalysed by dTDP-glucose 4,6-dehydratase: TGDS (108393067).
* N-Acetyl-alpha-D-galactosamine 1-phosphate <=> UDP-N-acetyl-D-galactosamine. UTP + N-Acetyl-alpha-D-galactosamine 1-phosphate <=> Diphosphate + UDP-N-acetyl-D-galactosamine (R10183, EC 2.7.7.83). Catalysed by UDP-N-acetylglucosamine/UDP-N-acetylgalactosamine diphosphorylase: UAP1L1.
* Glycerone <=> Glycerone phosphate. ATP + Glycerone <=> ADP + Glycerone phosphate (R01011, EC 2.7.1.29). Catalysed by triose/dihydroxyacetone kinase / FAD-AMP lyase (cyclizing): TKFC (108392383).
* L-Arginine <=> Agmatine. L-Arginine <=> Agmatine + CO2 (R00566, EC 4.1.1.19). Catalysed by arginine decarboxylase: AZIN2 (108401815).
* (S)-Malate <=> Pyruvate + CO2. (S)-Malate + NADP+ <=> Pyruvate + CO2 + NADPH + H+ (R00216, EC 1.1.1.40). Catalysed by malate dehydrogenase (oxaloacetate-decarboxylating)(NADP+): ME3 (108390213), ME1 (108399057).
* Sulfate <=> Adenylyl sulfate. ATP + Sulfate <=> Diphosphate + Adenylyl sulfate (R00529, EC 2.7.7.4). Catalysed by 3'-phosphoadenosine 5'-phosphosulfate synthase: PAPSS1 (108385033), PAPSS2 (108395669).
* Adenylyl sulfate <=> 3'-Phosphoadenylyl sulfate. ATP + Adenylyl sulfate <=> ADP + 3'-Phosphoadenylyl sulfate (R00509, EC 2.7.1.25). Catalysed by 3'-phosphoadenosine 5'-phosphosulfate synthase: PAPSS1, PAPSS2.
* 2,5-Dioxopentanoate <=> 2-Oxoglutarate. 2,5-Dioxopentanoate + NADP+ + H2O <=> 2-Oxoglutarate + NADPH + H+ (R00264, EC 1.2.1.3). Catalysed by aldehyde dehydrogenase (NAD+): ALDH16A1, ALDH2, ALDH3A2, ALDH1B1.
* Phenylpyruvate <=> L-Phenylalanine. L-Phenylalanine + 2-Oxoglutarate <=> Phenylpyruvate + L-Glutamate (R00694, EC 2.6.1.1, 2.6.1.5). Catalysed by tyrosine aminotransferase: TAT; aspartate aminotransferase, cytoplasmic: GOT1L1, GOT1; aspartate aminotransferase, mitochondrial: GOT2.
* alpha-D-Glucose 6-phosphate <=> D-Glucose 1-phosphate. D-Glucose 1-phosphate <=> alpha-D-Glucose 6-phosphate (R00959, EC 5.4.2.2). Catalysed by phosphoglucomutase: PGM1; phosphoglucomutase / phosphopentomutase: PGM2 (108387604), 108407884.
* L-Glutamate 5-semialdehyde <=> L-Glutamate. L-Glutamate 5-semialdehyde + NADP+ + H2O <=> L-Glutamate + NADPH + H+ (R13148, EC 1.2.1.88). Catalysed by 1-pyrroline-5-carboxylate dehydrogenase: ALDH4A1 (108390809).
* D-Mannose 6-phosphate <=> 3-Deoxy-D-glycero-D-galacto-non-2-ulopyranosonate 9-phosphate. Phosphoenolpyruvate + D-Mannose 6-phosphate + H2O <=> 3-Deoxy-D-glycero-D-galacto-non-2-ulopyranosonate 9-phosphate + Orthophosphate (R11439, EC 2.5.1.132). Catalysed by sialic acid synthase: NANS.
* 3-Deoxy-D-glycero-D-galacto-non-2-ulopyranosonate <=> CMP-3-deoxy-D-glycero-D-galacto-non-2-ulopyranosonate. CTP + 3-Deoxy-D-glycero-D-galacto-non-2-ulopyranosonate <=> Diphosphate + CMP-3-deoxy-D-glycero-D-galacto-non-2-ulopyranosonate (R11441, EC 2.7.7.92). Catalysed by N-acylneuraminate/3-deoxy-D-glycero-D-galacto-nononate cytidylyltransferase: CMAS.
* UDP-glucuronate <=> UDP-D-xylose. UDP-glucuronate <=> UDP-D-xylose + CO2 (R01384, EC 4.1.1.35). Catalysed by UDP-glucuronate decarboxylase: UXS1 (108407699).
* myo-Inositol <=> D-Glucuronate. myo-Inositol + Oxygen <=> D-Glucuronate + H2O (R01184, EC 1.13.99.1). Catalysed by inositol oxygenase: MIOX (108395603).
* N-Acetyl-D-glucosamine <=> N-Acetyl-D-glucosamine 6-phosphate. ATP + N-Acetyl-D-glucosamine <=> ADP + N-Acetyl-D-glucosamine 6-phosphate (R01201, EC 2.7.1.59). Catalysed by N-acetylglucosamine kinase: NAGK (108397461).
* L-Ornithine <=> Putrescine. L-Ornithine <=> Putrescine + CO2 (R00670, EC 4.1.1.17). Catalysed by ornithine decarboxylase: ODC1 (108391560).
* Lc3Cer <=> Paragloboside. UDP-D-galactose + Lc3Cer <=> UDP + Paragloboside (R05977, EC 2.4.1.275, 2.4.1.-). Catalysed by beta-1,4-galactosyltransferase 1: B4GALT1; beta-1,4-galactosyltransferase 2: B4GALT2, 118969093; beta-1,4-galactosyltransferase 3: 108385572, B4GALT3; beta-1,4-galactosyltransferase 4: B4GALT4 (108408457).
* Hexadecanoic acid <=> Palmitoyl-CoA. ATP + Hexadecanoic acid + CoA <=> AMP + Palmitoyl-CoA + Diphosphate (R01280, EC 6.2.1.3). Catalysed by long-chain-fatty-acid---CoA ligase: ACSL4 (108384616), ACSL1 (108387076), ACSL3 (108397424), ACSL6 (108406594), ACSL5 (108408172); long-chain-fatty-acid---CoA ligase: ACSBG1 (108397418).
* Ubiquinone + NADH + H+ => Ubiquinol + NAD+. Ubiquinone + NADH + H+ + 4 H+ <=> Ubiquinol + NAD+ + 4 H+ (R11945, EC 7.1.1.2). Catalysed by NADH-ubiquinone oxidoreductase chain 1: ND1 (24019682); NADH-ubiquinone oxidoreductase chain 2: ND2 (24019670); NADH-ubiquinone oxidoreductase chain 3: ND3 (24019676); NADH-ubiquinone oxidoreductase chain 4: ND4 (24019678); NADH-ubiquinone oxidoreductase chain 4L: ND4L (24019677); NADH-ubiquinone oxidoreductase chain 5: ND5 (24019679); NADH-ubiquinone oxidoreductase chain 6: ND6 (24019680); NADH dehydrogenase (ubiquinone) Fe-S protein 1: NDUFS1 (108402447); NADH dehydrogenase (ubiquinone) Fe-S protein 2: NDUFS2 (108408256); NADH dehydrogenase (ubiquinone) Fe-S protein 3: NDUFS3 (108404099); NADH dehydrogenase (ubiquinone) Fe-S protein 7: NDUFS7 (108399434); NADH dehydrogenase (ubiquinone) Fe-S protein 8: NDUFS8 (108405829); NADH dehydrogenase (ubiquinone) flavoprotein 1: NDUFV1 (108405832); NADH dehydrogenase (ubiquinone) flavoprotein 2: NDUFV2 (108404353).
* Ubiquinone + Succinate <=> Ubiquinol + Fumarate (R13223, EC 1.3.5.1). Catalysed by succinate dehydrogenase (ubiquinone) flavoprotein subunit: SDHA; succinate dehydrogenase (ubiquinone) iron-sulfur subunit: SDHB.
* D-Ribose 5-phosphate <=> 5-Phospho-alpha-D-ribose 1-diphosphate. ATP + D-Ribose 5-phosphate <=> AMP + 5-Phospho-alpha-D-ribose 1-diphosphate (R01049, EC 2.7.6.1). Catalysed by ribose-phosphate pyrophosphokinase: PRPS1 (108395171), PRPS2 (108397209), PRPS1L1 (108400850).
* (Glc)3 (GlcNAc)2 (Man)9 (PP-Dol)1 + Protein asparagine <=> Dolichyl diphosphate + (Glc)3 (GlcNAc)2 (Man)9 (Asn)1. Protein asparagine + G00008 <=> Dolichyl diphosphate + G00009 (R05976, EC 2.4.99.18). Catalysed by dolichyl-diphosphooligosaccharide---protein glycosyltransferase subunit 4: OST4 (108391209); dolichyl-diphosphooligosaccharide---protein glycosyltransferase: STT3B (108394185), STT3A (108401037); dolichyl-diphosphooligosaccharide---protein glycosyltransferase subunit 1 (ribophorin I): RPN1 (108390835); dolichyl-diphosphooligosaccharide---protein glycosyltransferase subunit 2 (ribophorin II): RPN2 (108401590); dolichyl-diphosphooligosaccharide---protein glycosyltransferase subunit DAD1/OST2: DAD1 (108407836); dolichyl-diphosphooligosaccharide---protein glycosyltransferase subunit DDOST/WBP1: DDOST (108398639).
* ADP + Orthophosphate <=> ATP + H2O. ATP + H2O <=> ADP + Orthophosphate (R00086, EC 3.6.1.15, 3.6.1.5, 3.6.1.-). Catalysed by adenosinetriphosphatase: ENTPD2 (108406839); apyrase: ENTPD1 (108394920), ENTPD8 (108396615); nucleoside-triphosphatase: NTPCR (108407696).
* Malonyl-[acyl-carrier protein] + Hexadecanoyl-[acp] <=> 3-Oxostearoyl-[acp]. Hexadecanoyl-[acp] + Malonyl-[acyl-carrier protein] <=> 3-Oxostearoyl-[acp] + Acyl-carrier protein + CO2 (R07762, EC 2.3.1.179, 2.3.1.199). Catalysed by 3-oxoacyl-[acyl-carrier-protein] synthase II: OXSM; elongation of very long chain fatty acids protein 6: ELOVL6 (108407032).
* Tetradecanoyl-[acp] <=> Tetradecanoic acid. Tetradecanoyl-[acp] + H2O <=> Acyl-carrier protein + Tetradecanoic acid (R08159, EC 3.1.2.14). Catalysed by fatty acid synthase, animal type: FASN.
* Hexadecanoyl-[acp] <=> Hexadecanoic acid. Hexadecanoyl-[acp] + H2O <=> Acyl-carrier protein + Hexadecanoic acid (R01706, EC 2.3.1.85). Catalysed by fatty acid synthase, animal type: FASN.
* Hexadecanoic acid <=> Palmitoyl-CoA. Palmitoyl-CoA + H2O <=> CoA + Hexadecanoic acid (R01274, EC 3.1.2.2, 3.1.2.22). Catalysed by acyl-coenzyme A thioesterase 1/2/4: ACOT4 (108397199); palmitoyl-protein thioesterase: PPT1 (108384552), PPT2 (108393796); acyl-coenzyme A thioesterase 7: ACOT7 (108406613).
* Palmitoyl-CoA + Retinol <=> CoA + Retinyl palmitate (R02367, EC 2.3.1.76). Catalysed by diacylglycerol O-acyltransferase 1: DGAT1.
* Links Retinyl palmitate and Hexadecanoic acid + Retinol. Retinyl palmitate + H2O <=> Retinol + Hexadecanoic acid (R02368, EC 3.1.1.-). Catalysed by patatin-like phospholipase domain-containing protein 4: PNPLA4 (108400348).
* Retinol <=> Retinal. Retinol + NAD+ <=> Retinal + NADH + H+ (R02124, EC 1.1.1.1, 1.1.1.105). Catalysed by S-(hydroxymethyl)glutathione dehydrogenase / alcohol dehydrogenase: 108405575, 108408943; retinol dehydrogenase / 3alpha-hydroxysteroid dehydrogenase: DHRS9; retinol dehydrogenase 16: RDH16 (108402617), 108402618; 17beta-estradiol 17-dehydrogenase / all-trans-retinol dehydrogenase (NAD+) / 3alpha(17beta)-hydroxysteroid dehydrogenase (NAD+): 108402619; alcohol dehydrogenase 1/7: ADH1C (108409762); alcohol dehydrogenase 4: 108405569; all-trans-retinol dehydrogenase (NAD+): SDR16C5 (108407808); dehydrogenase/reductase SDR family member 7C: DHRS7C (108390187).
* Retinal <=> beta-Carotene. beta-Carotene + Oxygen <=> 2 Retinal (R00032, EC 1.13.11.63). Catalysed by beta-carotene 15,15'-dioxygenase: BCO1 (108396466).
* Retinal <=> Retinoate. Retinal + NAD+ + H2O <=> Retinoate + NADH + H+ (R02123, EC 1.2.1.36). Catalysed by retinal dehydrogenase: ALDH1A3 (108387572), ALDH1A2 (108391415), ALDH1A1 (108405240).
* Retinoate <=> all-trans-4-Hydroxyretinoic acid. Retinoate + [Reduced NADPH---hemoprotein reductase] + Oxygen <=> all-trans-4-Hydroxyretinoic acid + [Oxidized NADPH---hemoprotein reductase] + H2O (R08392, EC 1.14.14.1, 1.14.14.-). Catalysed by cytochrome P450 family 1 subfamily A1: CYP1A1 (108388606); cytochrome P450 family 1 subfamily A2: CYP1A2; cytochrome P450 family 2 subfamily A: 108397726; cytochrome P450 family 2 subfamily B: 108405662; cytochrome P450 family 2 subfamily C: 108409895; cytochrome P450 family 2 subfamily S1: CYP2S1 (108383783); cytochrome P450 family 2 subfamily W1: CYP2W1 (108394662); cytochrome P450 family 3 subfamily A: 108386989; cytochrome P450 family 26 subfamily A: CYP26A1 (108400363); cytochrome P450 family 26 subfamily B: CYP26B1 (108402254); cytochrome P450 family 26 subfamily C: CYP26C1 (108400362).
* Retinal <=> Retinoate. Retinal + Oxygen + H2O <=> Retinoate + Hydrogen peroxide (R02125, EC 1.2.3.1). Catalysed by aldehyde oxidase: AOX1 (108391579), 108391580, 108391581.
* Links Retinol and Retinyl ester. Acyl-CoA + Retinol <=> CoA + Retinyl ester (R02366, EC 2.3.1.76). Catalysed by diacylglycerol O-acyltransferase 1: DGAT1.
* Links Retinyl ester and 11-cis-Retinol. Retinyl ester + H2O <=> 11-cis-Retinol + Fatty acid (R08388, EC 3.1.1.64). Catalysed by retinoid isomerohydrolase / lutein isomerase: RPE65 (108391176).
* 11-cis-Retinol <=> 11-cis-Retinyl palmitate. Palmitoyl-CoA + 11-cis-Retinol <=> CoA + 11-cis-Retinyl palmitate (R08381, EC 2.3.1.76). Catalysed by diacylglycerol O-acyltransferase 1: DGAT1.
* 11-cis-Retinol <=> 11-cis-Retinyl palmitate. Palmitoylphosphatidylcholine + 11-cis-Retinol <=> 11-cis-Retinyl palmitate + 2-Acyl-sn-glycero-3-phosphocholine (R08389, EC 2.3.1.135). Catalysed by phosphatidylcholine-retinol O-acyltransferase: LRAT (108408878).
* Retinol <=> Retinal. Retinol + NADP+ <=> Retinal + NADPH + H+ (R08379, EC 1.1.1.300, 1.1.1.-). Catalysed by short-chain dehydrogenase/reductase 3: DHRS3 (108402930); dehydrogenase/reductase SDR family member 4: DHRS4 (108388626); retinol dehydrogenase 8: RDH8 (108395490); retinol dehydrogenase 10: RDH10 (108390555); retinol dehydrogenase 11: RDH11 (108410077); retinol dehydrogenase 12: RDH12 (108410078); retinol dehydrogenase 13: RDH13 (108396332).
* Links Retinol and Retinyl ester. Phosphatidylcholine + Retinol <=> 2-Acyl-sn-glycero-3-phosphocholine + Retinyl ester (R08387, EC 2.3.1.135). Catalysed by phosphatidylcholine-retinol O-acyltransferase: LRAT.
* CoA <=> Acyl-carrier protein. CoA + Apo-[acyl-carrier protein] <=> Adenosine 3',5'-bisphosphate + Acyl-carrier protein (R01625, EC 2.7.8.-). Catalysed by 4'-phosphopantetheinyl transferase: AASDHPPT (108409654).
* Pantetheine 4'-phosphate <=> Dephospho-CoA. Dephospho-CoA + H2O <=> Pantetheine 4'-phosphate + AMP (R03036, EC 3.6.1.9). Catalysed by ectonucleotide pyrophosphatase/phosphodiesterase family member 1/3: ENPP1 (108398571), ENPP3 (108408882).
* Acetyl-CoA <=> Malonyl-CoA. Malonyl-CoA <=> Acetyl-CoA + CO2 (R00233, EC 4.1.1.9). Catalysed by malonyl-CoA decarboxylase: MLYCD (108389587).
* Malonyl-CoA <=> Very-long-chain 3-oxoacyl-CoA. Very-long-chain acyl-CoA + Malonyl-CoA <=> Very-long-chain 3-oxoacyl-CoA + CO2 + CoA (R10825, EC 2.3.1.199). Catalysed by elongation of very long chain fatty acids protein 6: ELOVL6; elongation of very long chain fatty acids protein 2: ELOVL2 (108394296); elongation of very long chain fatty acids protein 5: ELOVL5 (108394961); elongation of very long chain fatty acids protein 1: ELOVL1 (108407025); elongation of very long chain fatty acids protein 3: ELOVL3 (108405923); elongation of very long chain fatty acids protein 4: ELOVL4 (108390554); elongation of very long chain fatty acids protein 7: ELOVL7 (108402547).
* Acetoacetyl-CoA <=> Acetoacetate. Succinyl-CoA + Acetoacetate <=> Succinate + Acetoacetyl-CoA (R00410, EC 2.8.3.5). Catalysed by 3-oxoacid CoA-transferase: OXCT1 (108401088).
* Acetoacetyl-CoA <=> Acetoacetate. ATP + Acetoacetate + CoA <=> AMP + Diphosphate + Acetoacetyl-CoA (R01357, EC 6.2.1.16). Catalysed by acetoacetyl-CoA synthetase: AACS (108391491).
* Cholesterol <=> Cholesterol sulfate. Cholesterol + Sulfate <=> Cholesterol sulfate + H2O (R08941, EC 3.1.6.2). Catalysed by steryl-sulfatase: STS (108389387).
* Cholesterol <=> Cholesterol sulfate. Cholesterol + 3'-Phosphoadenylyl sulfate <=> Cholesterol sulfate + Adenosine 3',5'-bisphosphate (R08977, EC 2.8.2.2). Catalysed by alcohol sulfotransferase: SULT2B1 (108393142).
* 3alpha,7alpha-Dihydroxy-5beta-cholestane <=> 3alpha,7alpha,12alpha-Trihydroxy-5beta-cholestane. 3alpha,7alpha-Dihydroxy-5beta-cholestane + [Reduced NADPH---hemoprotein reductase] + Oxygen <=> 3alpha,7alpha,12alpha-Trihydroxy-5beta-cholestane + [Oxidized NADPH---hemoprotein reductase] + H2O (R07204, EC 1.14.14.139). Catalysed by sterol 12-alpha-hydroxylase: CYP8B1.
* Chenodeoxycholoyl-CoA <=> Chenodeoxycholate. Chenodeoxycholoyl-CoA + AMP + Diphosphate <=> Chenodeoxycholate + CoA + ATP (R08743, EC 6.2.1.7). Catalysed by solute carrier family 27 (fatty acid transporter), member 5: SLC27A5.
* Episterol <=> 5,7,24(28)-Ergostatrienol. Episterol + 2 Ferrocytochrome b5 + Oxygen + 2 H+ <=> 5,7,24(28)-Ergostatrienol + 2 Ferricytochrome b5 + 2 H2O (R07505). Catalysed by Delta7-sterol 5-desaturase: SC5D.
* 24-Methylenecholesterol <=> 24-epi-Campesterol. 24-Methylenecholesterol + NADPH + H+ <=> 24-epi-Campesterol + NADP+ (R11096, EC 1.3.1.-). Catalysed by Delta24-sterol reductase: DHCR24.
* beta-Alanine <=> beta-Alanyl-L-lysine. ATP + L-Lysine + beta-Alanine <=> ADP + Orthophosphate + beta-Alanyl-L-lysine (R00910, EC 6.3.2.11). Catalysed by carnosine synthase: CARNS1 (108393146).
* beta-Alanine <=> Carnosine. ATP + L-Histidine + beta-Alanine <=> ADP + Orthophosphate + Carnosine (R01164, EC 6.3.2.11). Catalysed by carnosine synthase: CARNS1.
* Carnosine <=> beta-Alanyl-N(pi)-methyl-L-histidine. S-Adenosyl-L-methionine + Carnosine <=> S-Adenosyl-L-homocysteine + beta-Alanyl-N(pi)-methyl-L-histidine (R02144, EC 2.1.1.22). Catalysed by carnosine N-methyltransferase: CARNMT1 (108401237).
* beta-Alanine <=> Carnosine. Carnosine + H2O <=> beta-Alanine + L-Histidine (R01166, EC 3.4.13.18, 3.4.13.20). Catalysed by beta-Ala-His dipeptidase: CNDP1 (108409039); cytosolic nonspecific dipeptidase: CNDP2 (108409041).
* beta-Alanine + N(pi)-Methyl-L-histidine <=> beta-Alanyl-N(pi)-methyl-L-histidine. ATP + N(pi)-Methyl-L-histidine + beta-Alanine <=> ADP + Orthophosphate + beta-Alanyl-N(pi)-methyl-L-histidine (R03286, EC 6.3.2.11). Catalysed by carnosine synthase: CARNS1.
* beta-Alanine + N(pi)-Methyl-L-histidine <=> beta-Alanyl-N(pi)-methyl-L-histidine. beta-Alanyl-N(pi)-methyl-L-histidine + H2O <=> beta-Alanine + N(pi)-Methyl-L-histidine (R03288, EC 3.4.13.20). Catalysed by beta-Ala-His dipeptidase: CNDP1.
* 3-Oxopropanoate <=> beta-Alanine. beta-Alanine + 2-Oxoglutarate <=> 3-Oxopropanoate + L-Glutamate (R00908, EC 2.6.1.19). Catalysed by 4-aminobutyrate aminotransferase / (S)-3-amino-2-methylpropionate transaminase: ABAT.
* Propanoyl-CoA <=> (S)-Methylmalonyl-CoA. (S)-Methylmalonyl-CoA <=> Propanoyl-CoA + CO2 (R00923, EC 4.1.1.-). Catalysed by ethylmalonyl-CoA/methylmalonyl-CoA decarboxylase: ECHDC1 (108396662).
* Methylmalonate <=> (R)-Methylmalonyl-CoA. Methylmalonate + CoA + ATP <=> (R)-Methylmalonyl-CoA + AMP + Diphosphate (R03383, EC 6.2.1.-). Catalysed by malonyl-CoA/methylmalonyl-CoA synthetase: ACSF3 (108398345).
* Propanoyl-CoA <=> 2-Methylacetoacetyl-CoA. Propanoyl-CoA + Acetyl-CoA <=> CoA + 2-Methylacetoacetyl-CoA (R00927, EC 2.3.1.16). Catalysed by acetyl-CoA acyltransferase 2: ACAA2; acetyl-CoA acyltransferase: HADHB, 118966967; acetyl-CoA acyltransferase 1: ACAA1.
* Propanoyl-CoA <=> Enzyme N6-(S-propyldihydrolipoyl)lysine. Propanoyl-CoA + Enzyme N6-(dihydrolipoyl)lysine <=> CoA + Enzyme N6-(S-propyldihydrolipoyl)lysine (R10998, EC 2.3.1.168). Catalysed by 2-oxoisovalerate dehydrogenase E2 component (dihydrolipoyl transacylase): DBT.
